superpathway of chorismate metabolism in Lactiplantibacillus plantarum LP91
Subsystem of Lactobacillus plantarum LP91 (Tjmoutinho/Lactobacillus), a genome-scale metabolic model of Lactiplantibacillus plantarum LP91. It holds 3 reactions and 2 genes.
The model file names no subsystems; reactions are grouped by the subsystem or pathway that their identifiers have in BiGG, VMH, KEGG or MetaCyc, so a group may be only a fragment of its pathway.

1. GTP 7,8-8,9-dihydrolase, EC 3.5.4.16
   H2O + GTP -> Formate + H+ + 7,8-Dihydroneopterin 3'-triphosphate  (cytosol)
   Genes: 1403542_._3_._peg_._2481 or 1403542_._3_._peg_._2507

2. 1,4-dihydroxy-2-naphthoate octaprenyltransferase, EC 2.5.1.74
   1-4-Dihydroxy-2-naphthoate + Farnesylfarnesylgeraniol -> CO2 + PPi + 2-Demethylmenaquinol 8  (cytosol)

3. S-adenosylmethione:2-demthylmenaquinole methyltransferase (menaquinone 8), EC 2.1.1.163
   S-Adenosyl-L-methionine + 2-Demethylmenaquinol 8 -> S-Adenosyl-homocysteine + H+ + Menaquinol 8  (cytosol)

Genes: 1403542_._3_._peg_._2481, 1403542_._3_._peg_._2507